AGORA2 Streptococcus mutans SF1: Terpenoid backbone biosynthesis
Organism: Streptococcus mutans SF1
6 reactions and 3 genes.

1. 4-(cytidine 5-diphospho)-2-C-methyl-D-erythritol kinase, EC 2.7.1.148
   4-(cytidine 5-diphospho)-2-C-methyl-D-erythritol + ATP -> 2-phospho-4-(cytidine 5-diphospho)-2-C-methyl-D-erythritol + ADP + H+  (cytosol)
   Genes: SMU80_RS09695

2. Hexaprenyl-pyrophosphate-synthase, EC 2.5.1.83
   Farnesyl diphosphate + 3 Isopentenyl diphosphate -> all-trans-Hexaprenyl diphosphate + 3 Diphosphate  (cytosol)

3. trans-hexaprenyltranstransferase, EC 2.5.1.30
   all-trans-Hexaprenyl diphosphate + Isopentenyl diphosphate -> all-trans-Heptaprenyl diphosphate + Diphosphate  (cytosol)

4. all-trans-Heptaprenyltransferase, EC 2.5.1.90
   all-trans-Heptaprenyl diphosphate + Isopentenyl diphosphate -> all-trans-Octaprenyl diphosphate + Diphosphate  (cytosol)

5. dimethylallyl-diphosphate:leachianone-G 2-dimethylallyltransferase
   Dimethylallyl diphosphate + Leachianone G <-> Diphosphate + Sophoraflavanone G  (cytosol)
   Genes: SMU80_RS05190

6. S-prenyl-L-cysteine:oxygen oxidoreductase
   H2O + O2 + Prenyl-L-cysteine -> L-cysteine + Hydrogen peroxide + Prenal  (cytosol)
   Genes: msrA